A KEGG organism pathway
Organism: Micromonospora sp. B006 (Prokaryotes > Bacteria > Actinomycetota > Micromonospora)
Genes are placed on KEGG's reference pathway by orthology. The organism may not use every step.

[Reaction sequence 1 (genes listed for only part of it)]
1. Tetrahydrofolate <=> 5,10-Methylenetetrahydrofolate. 5,10-Methylenetetrahydrofolate + Glycine + H2O <=> Tetrahydrofolate + L-Serine (R00945, EC 2.1.2.1). Catalysed by glycine hydroxymethyltransferase: MicB006_2519, MicB006_4159.
2. 5,10-Methylenetetrahydrofolate <=> 5,10-Methenyltetrahydrofolate. 5,10-Methylenetetrahydrofolate + NADP+ <=> 5,10-Methenyltetrahydrofolate + NADPH (R01220, EC 1.5.1.5). Catalysed by methylenetetrahydrofolate dehydrogenase (NADP+) / methenyltetrahydrofolate cyclohydrolase: MicB006_4392, MicB006_2258.
3. 5,10-Methenyltetrahydrofolate <=> 10-Formyltetrahydrofolate. 5,10-Methenyltetrahydrofolate + H2O <=> 10-Formyltetrahydrofolate + H+ (R01655, EC 3.5.4.9). Catalysed by methylenetetrahydrofolate dehydrogenase (NADP+) / methenyltetrahydrofolate cyclohydrolase: MicB006_4392, MicB006_2258.
4. 10-Formyltetrahydrofolate <=> Tetrahydrofolate. Reaction R00943. No gene is listed for this step.

[Further reactions]
5-Methyltetrahydrofolate <=> Tetrahydrofolate. 5-Methyltetrahydrofolate + L-Homocysteine <=> Tetrahydrofolate + L-Methionine (R00946, EC 2.1.1.13). Catalysed by 5-methyltetrahydrofolate--homocysteine methyltransferase: MicB006_6035.
Tetrahydrofolate <=> 5,10-Methylenetetrahydrofolate. [Protein]-S8-aminomethyldihydrolipoyllysine + Tetrahydrofolate <=> Dihydrolipoylprotein + 5,10-Methylenetetrahydrofolate + Ammonia (R04125, EC 2.1.2.10). Catalysed by glycine cleavage system T protein (aminomethyltransferase): MicB006_3600.
5,10-Methylenetetrahydrofolate <=> Tetrahydrofolate. 5,10-Methylenetetrahydrofolate + dUMP + NADPH + H+ <=> Tetrahydrofolate + dTMP + NADP+ (R06613, EC 2.1.1.148). Catalysed by thymidylate synthase (FAD): MicB006_1521.
5,10-Methylenetetrahydrofolate => 5-Methyltetrahydrofolate. 5-Methyltetrahydrofolate + NAD+ <=> 5,10-Methylenetetrahydrofolate + NADH + H+ (R07168, EC 1.5.1.54). Catalysed by methylenetetrahydrofolate reductase (NADH): MicB006_3503.
5,10-Methenyltetrahydrofolate => Folinic acid. Folinic acid <=> 5,10-Methenyltetrahydrofolate + H2O (R02300, EC 2.1.2.10). Catalysed by glycine cleavage system T protein (aminomethyltransferase): MicB006_3600.
Folinic acid => 5,10-Methenyltetrahydrofolate. ATP + Folinic acid + H+ <=> ADP + Orthophosphate + 5,10-Methenyltetrahydrofolate (R02301, EC 6.3.3.2). Catalysed by 5-formyltetrahydrofolate cyclo-ligase: MicB006_0743.
5,10-Methenyltetrahydrofolate => Tetrahydrofolate. 5'-Phosphoribosylglycinamide + 5,10-Methenyltetrahydrofolate + H2O <=> 5'-Phosphoribosyl-N-formylglycinamide + Tetrahydrofolate (R04326, EC 2.1.2.2). Catalysed by phosphoribosylglycinamide formyltransferase 1: MicB006_4400.
10-Formyltetrahydrofolate => Tetrahydrofolate. L-Methionyl-tRNA + 10-Formyltetrahydrofolate <=> Tetrahydrofolate + N-Formylmethionyl-tRNA (R03940, EC 2.1.2.9). Catalysed by methionyl-tRNA formyltransferase: MicB006_5414.
10-Formyltetrahydrofolate <=> Tetrahydrofolate. 10-Formyltetrahydrofolate + 5'-Phosphoribosylglycinamide <=> Tetrahydrofolate + 5'-Phosphoribosyl-N-formylglycinamide (R04325, EC 2.1.2.2). Catalysed by phosphoribosylglycinamide formyltransferase 1: MicB006_4400.
10-Formyltetrahydrofolate <=> Tetrahydrofolate. 10-Formyltetrahydrofolate + 1-(5'-Phosphoribosyl)-5-amino-4-imidazolecarboxamide <=> Tetrahydrofolate + 1-(5'-Phosphoribosyl)-5-formamido-4-imidazolecarboxamide (R04560, EC 2.1.2.3). Catalysed by phosphoribosylaminoimidazolecarboxamide formyltransferase / IMP cyclohydrolase: MicB006_4399.

The pathway described above: One carbon pool by folate - Micromonospora sp. B006
KEGG pathway micb00670
Class: Metabolism > Metabolism of cofactors and vitamins

[Modules complete in this genome]
Methionine degradation (M00035)
Cysteine biosynthesis, homocysteine + serine => cysteine (M00338)
Glycine cleavage system (M00621)
